Citrate cycle (TCA cycle) in Sus scrofa
Subsystem of Path2Models BMID000000140513, a genome-scale metabolic model of Sus scrofa. It holds 26 reactions and 30 genes.
The model assigns no subsystems; reactions are grouped by the KEGG pathway of their KEGG reaction, so a group may be only a fragment of its pathway. Arrows are two-way because the pipeline did not curate directions.

1. oxalosuccinate carboxy-lyase (2-oxoglutarate-forming) (MNXR5404_i), EC 1.1.1.41, 1.1.1.42, 4.1.1.-
   H(+) + oxalatosuccinate(3-) ⇌ CO(2) + 2-oxoglutarate  (intracellular)
   Genes: PTH2R or IDH2 or IDH3A or IDH3G or IDH3B or IDH3B

2. R00621 (MNXR59171_i), EC 1.2.4.2
   2 H(+) + 2-oxoglutarate + Thiamine diphosphate ⇌ CO(2) + 3-Carboxy-1-hydroxypropyl-ThPP  (intracellular)
   Genes: OGDH or OGDHL

3. R03316 (MNXR59473_i), EC 1.2.4.2
   [Dihydrolipoyllysine-residue succinyltransferase] S-succinyldihydrolipoyllysine + Thiamine diphosphate ⇌ 3-Carboxy-1-hydroxypropyl-ThPP + Enzyme N6-(lipoyl)lysine  (intracellular)
   Genes: OGDH or OGDHL

4. R03270 (MNXR59470_i), EC 1.2.4.1
   H(+) + [Dihydrolipoyllysine-residue acetyltransferase] S-acetyldihydrolipoyllysine + Thiamine diphosphate ⇌ 2-Hydroxyethyl-ThPP + Enzyme N6-(lipoyl)lysine  (intracellular)
   Genes: PDHA1 or PDHB

5. pyruvate:thiamin diphosphate acetaldehydetransferase (decarboxylating) (MNXR59103_i), EC 1.2.4.1, 2.2.1.6, 4.1.1.1
   H(+) + H(+) + pyruvate + Thiamine diphosphate ⇌ CO(2) + 2-Hydroxyethyl-ThPP  (intracellular)
   Genes: PDHA1 or PDHB

6. GTP:oxaloacetate carboxy-lyase (adding GTP;phosphoenolpyruvate-forming) (MNXR55831_i), EC 4.1.1.32
   H(+) + oxaloacetate + GTP ⇌ CO(2) + GDP(2-) + phosphoenolpyruvate  (intracellular)
   Genes: PCK1 or PCK2

7. ITP:oxaloacetate carboxy-lyase (adding ITP; phosphoenolpyruvate-forming) (MNXR57656_i), EC 4.1.1.32, 4.1.1.49
   H(+) + CO(2) + phosphoenolpyruvate + IDP ⇌ ITP(3-) + oxaloacetate  (intracellular)
   Genes: PCK1 or PCK2

8. Succinate:CoA ligase (IDP-forming) (MNXR59181_i), EC 6.2.1.4
   H(+) + phosphate + IDP + succinyl-CoA(5-) ⇌ CoA + succinate(2-) + ITP(3-)  (intracellular)
   Genes: SUCLG2 or SUCLG1 or SUCLA2

9. Succinate:CoA ligase (ADP-forming) (MNXR4958_i), EC 6.2.1.4, 6.2.1.5
   ADP + phosphate + succinyl-CoA(5-) ⇌ CoA + succinate(2-) + ATP  (intracellular)
   Genes: SUCLG2 or SUCLG1 or SUCLA2

10. Succinate:CoA ligase (GDP-forming) (MNXR55927_i), EC 6.2.1.4
   H(+) + CoA + succinate(2-) + GTP ⇌ GDP(2-) + phosphate + succinyl-CoA(5-)  (intracellular)
   Genes: SUCLG2 or SUCLG1 or SUCLA2

11. succinyl-CoA:enzyme N6-(dihydrolipoyl)lysine S-succinyltransferase (MNXR15076_i), EC 2.3.1.61
   dihydrolipoylprotein + succinyl-CoA(5-) ⇌ CoA + [Dihydrolipoyllysine-residue succinyltransferase] S-succinyldihydrolipoyllysine  (intracellular)
   Genes: DLST or OGDH or OGDHL or DLD

12. 2-oxoglutarate:ferredoxin oxidoreductase (decarboxylating) (MNXR3972_i), EC 1.2.7.3
   2 H(+) + CO(2) + 2 reduced ferredoxin + succinyl-CoA(5-) ⇌ CoA + 2 oxidized ferredoxin + 2-oxoglutarate  (intracellular)
   Genes: OGDH or OGDHL or DLD or DLST

13. Isocitrate:NAD+ oxidoreductase (decarboxylating) (MNXR31728_i), EC 1.1.1.286, 1.1.1.41
   NAD(+) + isocitrate(3-) ⇌ NADH(2-) + CO(2) + 2-oxoglutarate  (intracellular)
   Genes: IDH3A or IDH3G or IDH3B or IDH3B or PTH2R or IDH2

14. pyruvate:ferredoxin 2-oxidoreductase (CoA-acetylating) (MNXR56605_i), EC 1.2.7.-, 1.2.7.1
   H(+) + CO(2) + reduced ferredoxin + acetyl-CoA(4-) ⇌ CoA + oxidized ferredoxin + pyruvate  (intracellular)
   Genes: PDHA1 or PDHB or PDHX or DLAT or DLD

15. Pyruvate:carbon-dioxide ligase (ADP-forming) (MNXR4112_i), EC 6.4.1.1
   pyruvate + ATP + bicarbonate ⇌ H(+) + oxaloacetate + ADP + phosphate  (intracellular)
   Genes: PC

16. acetyl-CoA:oxaloacetate C-acetyltransferase [(pro-S)-carboxymethyl-forming, ADP-phosphorylating] (MNXR389_i), EC 2.3.3.8, 4.1.3.6
   CoA + citrate + ATP ⇌ acetyl-CoA(4-) + oxaloacetate + ADP + phosphate  (intracellular)
   Genes: ACLY or CS

17. acetyl-CoA:enzyme N6-(dihydrolipoyl)lysine S-acetyltransferase (MNXR15075_i), EC 2.3.1.12
   dihydrolipoylprotein + acetyl-CoA(4-) ⇌ CoA + [Dihydrolipoyllysine-residue acetyltransferase] S-acetyldihydrolipoyllysine  (intracellular)
   Genes: DLAT

18. acetyl-CoA:oxaloacetate C-acetyltransferase (thioester-hydrolysing) (MNXR1298_i), EC 2.3.3.1, 2.3.3.3, 4.1.3.7
   H2O + acetyl-CoA(4-) + oxaloacetate ⇌ H(+) + CoA + citrate  (intracellular)
   Genes: CS or ACLY

19. citrate hydro-lyase (cis-aconitate-forming) (MNXR443_i), EC 4.2.1.3, 4.2.1.4
   H2O + cis-aconitate(3-) ⇌ citrate  (intracellular)
   Genes: ACO1 or ACO2

20. (S)-malate:NAD+ oxidoreductase (MNXR3464_i), EC 1.1.1.299, 1.1.1.37, 1.1.1.38
   H(+) + NADH(2-) + oxaloacetate ⇌ NAD(+) + (S)-malate  (intracellular)
   Genes: MDH1 or MDH2

21. (S)-malate hydro-lyase (fumarate-forming) (MNXR2338_i), EC 4.2.1.2
   H2O + fumarate(2-) ⇌ (S)-malate  (intracellular)
   Genes: FH

22. enzyme N6-(dihydrolipoyl)lysine:NAD+ oxidoreductase (MNXR60456_i), EC 1.8.1.4
   H(+) + NADH(2-) + Enzyme N6-(lipoyl)lysine ⇌ dihydrolipoylprotein + NAD(+)  (intracellular)
   Genes: DLD or OGDH or OGDHL or DLST

23. ATP:oxaloacetate carboxy-lyase (transphosphorylating;phosphoenolpyruvate-forming) (MNXR4383_i), EC 4.1.1.49
   CO(2) + ADP + phosphoenolpyruvate ⇌ ATP + oxaloacetate  (intracellular)
   Genes: PCK1 or PCK2

24. Succinate:ubiquinone oxidoreductase (MNXR35686_i), EC 1.3.5.1
   succinate(2-) + Ubiquinone ⇌ Ubiquinol + fumarate(2-)  (intracellular)
   Genes: SDHD or SDHC or SDHB or SDHA

25. Isocitrate:NADP+ oxidoreductase (MNXR35657_i), EC 1.1.1.42
   H(+) + oxalatosuccinate(3-) + NADPH ⇌ NADP(+) + isocitrate(3-)  (intracellular)
   Genes: PTH2R or IDH2 or IDH3A or IDH3G or IDH3B or IDH3B

26. isocitrate hydro-lyase (cis-aconitate-forming) (MNXR30609_i), EC 4.2.1.3
   H2O + cis-aconitate(3-) ⇌ isocitrate(3-)  (intracellular)
   Genes: ACO1 or ACO2